A KEGG organism pathway
Organism: Listeria monocytogenes EGD (serotype 1/2a) (Prokaryotes > Bacteria > Bacilli > Listeria)
Projected from a reference pathway through KEGG orthologs, so not all of it need apply to this organism.

## Reaction sequence 1
1. Pyruvate => (S)-2-Acetolactate. (S)-2-Acetolactate + CO2 <=> 2 Pyruvate (R00226, EC 2.2.1.6). Catalysed by acetolactate synthase I/II/III large subunit: ilvB (LMON_2055), alsS (LMON_2077); acetolactate synthase I/III small subunit: ilvH (LMON_2056).
2. (S)-2-Acetolactate <=> 3-Hydroxy-3-methyl-2-oxobutanoic acid (R05071, EC 1.1.1.86). Catalysed by ketol-acid reductoisomerase: ilvC (LMON_2057).
3. 3-Hydroxy-3-methyl-2-oxobutanoic acid => (R)-2,3-Dihydroxy-3-methylbutanoate. (R)-2,3-Dihydroxy-3-methylbutanoate + NADP+ <=> 3-Hydroxy-3-methyl-2-oxobutanoic acid + NADPH + H+ (R04440, EC 1.1.1.86). Catalysed by ketol-acid reductoisomerase: ilvC.
Alternative to steps 2-3: (S)-2-Acetolactate => (R)-2,3-Dihydroxy-3-methylbutanoate. (R)-2,3-Dihydroxy-3-methylbutanoate + NADP+ <=> (S)-2-Acetolactate + NADPH + H+ (R04439, EC 1.1.1.86). Catalysed by ketol-acid reductoisomerase: ilvC.
4. (R)-2,3-Dihydroxy-3-methylbutanoate => 3-Methyl-2-oxobutanoic acid. (R)-2,3-Dihydroxy-3-methylbutanoate <=> 3-Methyl-2-oxobutanoic acid + H2O (R04441, EC 4.2.1.9). Catalysed by dihydroxy-acid dehydratase: ilvD (LMON_2054).
5. 3-Methyl-2-oxobutanoic acid <=> L-Valine. L-Valine + 2-Oxoglutarate <=> 3-Methyl-2-oxobutanoic acid + L-Glutamate (R01214, EC 2.6.1.42). Catalysed by branched-chain amino acid aminotransferase: LMON_0987.
6. New starting compound: 2-Oxobutanoate => (S)-2-Aceto-2-hydroxybutanoate. Pyruvate + 2-Oxobutanoate <=> (S)-2-Aceto-2-hydroxybutanoate + CO2 (R08648, EC 2.2.1.6). Catalysed by acetolactate synthase I/II/III large subunit: ilvB, alsS; acetolactate synthase I/III small subunit: ilvH.
7. (S)-2-Aceto-2-hydroxybutanoate <=> (R)-3-Hydroxy-3-methyl-2-oxopentanoate (R05069, EC 1.1.1.86). Catalysed by ketol-acid reductoisomerase: ilvC.
8. (R)-3-Hydroxy-3-methyl-2-oxopentanoate => (R)-2,3-Dihydroxy-3-methylpentanoate. (R)-2,3-Dihydroxy-3-methylpentanoate + NADP+ <=> (R)-3-Hydroxy-3-methyl-2-oxopentanoate + NADPH + H+ (R05068, EC 1.1.1.86). Catalysed by ketol-acid reductoisomerase: ilvC.
9. (R)-2,3-Dihydroxy-3-methylpentanoate => (S)-3-Methyl-2-oxopentanoic acid. (R)-2,3-Dihydroxy-3-methylpentanoate <=> (S)-3-Methyl-2-oxopentanoic acid + H2O (R05070, EC 4.2.1.9). Catalysed by dihydroxy-acid dehydratase: ilvD.
10. (S)-3-Methyl-2-oxopentanoic acid <=> L-Isoleucine. L-Isoleucine + 2-Oxoglutarate <=> (S)-3-Methyl-2-oxopentanoic acid + L-Glutamate (R02199, EC 2.6.1.42). Catalysed by branched-chain amino acid aminotransferase: LMON_0987.

## Reaction sequence 2 (genes listed for only part of it)
1. L-Aspartate => 4-Phospho-L-aspartate. Reaction R00480. No gene is listed for this step.
2. 4-Phospho-L-aspartate => L-Aspartate 4-semialdehyde. L-Aspartate 4-semialdehyde + Orthophosphate + NADP+ <=> 4-Phospho-L-aspartate + NADPH + H+ (R02291, EC 1.2.1.11). Catalysed by aspartate-semialdehyde dehydrogenase: LMON_1500.
3. L-Aspartate 4-semialdehyde => (2S,4S)-4-Hydroxy-2,3,4,5-tetrahydrodipicolinate. L-Aspartate 4-semialdehyde + Pyruvate <=> (2S,4S)-4-Hydroxy-2,3,4,5-tetrahydrodipicolinate + H2O (R10147, EC 4.3.3.7). Catalysed by 4-hydroxy-tetrahydrodipicolinate synthase: dapA (LMON_1498).
4. (2S,4S)-4-Hydroxy-2,3,4,5-tetrahydrodipicolinate => 2,3,4,5-Tetrahydrodipicolinate. 2,3,4,5-Tetrahydrodipicolinate + NAD+ + H2O <=> (2S,4S)-4-Hydroxy-2,3,4,5-tetrahydrodipicolinate + NADH + H+ (R04198, EC 1.17.1.8). Catalysed by 4-hydroxy-tetrahydrodipicolinate reductase: dapB (LMON_1975). Alternatively: 2,3,4,5-Tetrahydrodipicolinate + NADP+ + H2O <=> (2S,4S)-4-Hydroxy-2,3,4,5-tetrahydrodipicolinate + NADPH + H+ (R04199, EC 1.17.1.8). Catalysed by 4-hydroxy-tetrahydrodipicolinate reductase: dapB.
5. 2,3,4,5-Tetrahydrodipicolinate => N-Acetyl-L-2-amino-6-oxopimelate. 2,3,4,5-Tetrahydrodipicolinate + Acetyl-CoA + H2O <=> N-Acetyl-L-2-amino-6-oxopimelate + CoA (R04364, EC 2.3.1.89). Catalysed by tetrahydrodipicolinate N-acetyltransferase: LMON_1020.
6. N-Acetyl-L-2-amino-6-oxopimelate => N6-Acetyl-LL-2,6-diaminoheptanedioate. N6-Acetyl-LL-2,6-diaminoheptanedioate + 2-Oxoglutarate <=> N-Acetyl-L-2-amino-6-oxopimelate + L-Glutamate (R04467, EC 2.6.1.-). Catalysed by aminotransferase: LMON_1015.
7. N6-Acetyl-LL-2,6-diaminoheptanedioate => LL-2,6-Diaminoheptanedioate. N6-Acetyl-LL-2,6-diaminoheptanedioate + H2O <=> Acetate + LL-2,6-Diaminoheptanedioate (R02733, EC 3.5.1.47). Catalysed by N-acetyldiaminopimelate deacetylase: LMON_1021.
8. LL-2,6-Diaminoheptanedioate <=> meso-2,6-Diaminoheptanedioate (R02735, EC 5.1.1.7). Catalysed by diaminopimelate epimerase: dapF (LMON_2089).
9. meso-2,6-Diaminoheptanedioate => L-Lysine. meso-2,6-Diaminoheptanedioate <=> L-Lysine + CO2 (R00451, EC 4.1.1.20). Catalysed by diaminopimelate decarboxylase: lysA (LMON_2022).

## Reaction sequence 3
1. 5-Phospho-alpha-D-ribose 1-diphosphate => 1-(5-Phospho-D-ribosyl)-ATP. 1-(5-Phospho-D-ribosyl)-ATP + Diphosphate <=> ATP + 5-Phospho-alpha-D-ribose 1-diphosphate (R01071, EC 2.4.2.17). Catalysed by ATP phosphoribosyltransferase: hisG (LMON_0568); ATP phosphoribosyltransferase regulatory subunit: hisZ (LMON_0569).
2. 1-(5-Phospho-D-ribosyl)-ATP => Phosphoribosyl-AMP. 1-(5-Phospho-D-ribosyl)-ATP + H2O <=> Phosphoribosyl-AMP + Diphosphate (R04035, EC 3.6.1.31). Catalysed by phosphoribosyl-ATP pyrophosphohydrolase: hisE (LMON_0561).
3. Phosphoribosyl-AMP => 5-(5-Phospho-D-ribosylaminoformimino)-1-(5-phosphoribosyl)-imidazole-4-carboxamide. Phosphoribosyl-AMP + H2O <=> 5-(5-Phospho-D-ribosylaminoformimino)-1-(5-phosphoribosyl)-imidazole-4-carboxamide (R04037, EC 3.5.4.19). Catalysed by phosphoribosyl-AMP cyclohydrolase: hisI (LMON_0562).
4. 5-(5-Phospho-D-ribosylaminoformimino)-1-(5-phosphoribosyl)-imidazole-4-carboxamide <=> N-(5'-Phospho-D-1'-ribulosylformimino)-5-amino-1-(5''-phospho-D-ribosyl)-4-imidazolecarboxamide (R04640, EC 5.3.1.16). Catalysed by phosphoribosylformimino-5-aminoimidazole carboxamide ribotide isomerase: hisA (LMON_0564).
5. N-(5'-Phospho-D-1'-ribulosylformimino)-5-amino-1-(5''-phospho-D-ribosyl)-4-imidazolecarboxamide => D-erythro-1-(Imidazol-4-yl)glycerol 3-phosphate. N-(5'-Phospho-D-1'-ribulosylformimino)-5-amino-1-(5''-phospho-D-ribosyl)-4-imidazolecarboxamide + L-Glutamine <=> D-erythro-1-(Imidazol-4-yl)glycerol 3-phosphate + 1-(5'-Phosphoribosyl)-5-amino-4-imidazolecarboxamide + L-Glutamate (R04558, EC 4.3.2.10). Catalysed by imidazole glycerol-phosphate synthase subunit HisF: hisF (LMON_0563); imidazole glycerol-phosphate synthase subunit HisH: hisH (LMON_0565).
6. D-erythro-1-(Imidazol-4-yl)glycerol 3-phosphate => 3-(Imidazol-4-yl)-2-oxopropyl phosphate. D-erythro-1-(Imidazol-4-yl)glycerol 3-phosphate <=> 3-(Imidazol-4-yl)-2-oxopropyl phosphate + H2O (R03457, EC 4.2.1.19). Catalysed by imidazoleglycerol-phosphate dehydratase: hisB (LMON_0566).
7. 3-(Imidazol-4-yl)-2-oxopropyl phosphate => L-Histidinol phosphate. L-Histidinol phosphate + 2-Oxoglutarate <=> 3-(Imidazol-4-yl)-2-oxopropyl phosphate + L-Glutamate (R03243, EC 2.6.1.9). Catalysed by histidinol-phosphate aminotransferase: hisC (LMON_1993).
8. L-Histidinol phosphate => L-Histidinol. L-Histidinol phosphate + H2O <=> L-Histidinol + Orthophosphate (R03013, EC 3.1.3.15). Catalysed by histidinol-phosphatase (PHP family): hisJ (LMON_0570).
9. L-Histidinol => L-Histidinal. L-Histidinol + NAD+ <=> L-Histidinal + NADH + H+ (R03012, EC 1.1.1.23). Catalysed by histidinol dehydrogenase: hisD (LMON_0567).
10. L-Histidinal => L-Histidine. L-Histidinal + H2O + NAD+ <=> L-Histidine + NADH + H+ (R01163, EC 1.1.1.23). Catalysed by histidinol dehydrogenase: hisD.

## Reaction sequence 4
1. Phosphoenolpyruvate + D-Erythrose 4-phosphate => 2-Dehydro-3-deoxy-D-arabino-heptonate 7-phosphate. Phosphoenolpyruvate + D-Erythrose 4-phosphate + H2O <=> 2-Dehydro-3-deoxy-D-arabino-heptonate 7-phosphate + Orthophosphate (R01826, EC 2.5.1.54). Catalysed by 3-deoxy-7-phosphoheptulonate synthase / chorismate mutase: aroA (LMON_1668).
2. 2-Dehydro-3-deoxy-D-arabino-heptonate 7-phosphate => 3-Dehydroquinate. 2-Dehydro-3-deoxy-D-arabino-heptonate 7-phosphate <=> 3-Dehydroquinate + Orthophosphate (R03083, EC 4.2.3.4). Catalysed by 3-dehydroquinate synthase: aroB (LMON_1995).
3. 3-Dehydroquinate => 3-Dehydroshikimate. 3-Dehydroquinate <=> 3-Dehydroshikimate + H2O (R03084, EC 4.2.1.10). Catalysed by 3-dehydroquinate dehydratase I: aroD (LMON_0491).
4. 3-Dehydroshikimate => Shikimate. Shikimate + NADP+ <=> 3-Dehydroshikimate + NADPH + H+ (R02413, EC 1.1.1.25). Catalysed by shikimate dehydrogenase: LMON_1554.
5. Shikimate => Shikimate 3-phosphate. ATP + Shikimate <=> ADP + Shikimate 3-phosphate (R02412, EC 2.7.1.71). Catalysed by shikimate kinase: LMON_1816.
6. Shikimate 3-phosphate => 5-O-(1-Carboxyvinyl)-3-phosphoshikimate. Phosphoenolpyruvate + Shikimate 3-phosphate <=> Orthophosphate + 5-O-(1-Carboxyvinyl)-3-phosphoshikimate (R03460, EC 2.5.1.19). Catalysed by 3-phosphoshikimate 1-carboxyvinyltransferase: aroE (LMON_1991).
7. 5-O-(1-Carboxyvinyl)-3-phosphoshikimate => Chorismate. 5-O-(1-Carboxyvinyl)-3-phosphoshikimate <=> Chorismate + Orthophosphate (R01714, EC 4.2.3.5). Catalysed by chorismate synthase: aroF (LMON_1996).

## Reaction sequence 5
1. Chorismate => Anthranilate. Chorismate + Ammonia <=> Anthranilate + Pyruvate + H2O (R00985, EC 4.1.3.27). Catalysed by anthranilate synthase component I: trpE (LMON_1701); anthranilate synthase component II: trpG (LMON_1700), LMON_2771. Alternatively: Chorismate + L-Glutamine <=> Anthranilate + Pyruvate + L-Glutamate (R00986, EC 4.1.3.27). Catalysed by anthranilate synthase component I: trpE; anthranilate synthase component II: trpG, LMON_2771.
2. Anthranilate => N-(5-Phospho-D-ribosyl)anthranilate. N-(5-Phospho-D-ribosyl)anthranilate + Diphosphate <=> Anthranilate + 5-Phospho-alpha-D-ribose 1-diphosphate (R01073, EC 2.4.2.18). Catalysed by anthranilate phosphoribosyltransferase: trpD (LMON_1699).
3. N-(5-Phospho-D-ribosyl)anthranilate <=> 1-(2-Carboxyphenylamino)-1-deoxy-D-ribulose 5-phosphate (R03509, EC 5.3.1.24). Catalysed by phosphoribosylanthranilate isomerase: trpF (LMON_1697).
4. 1-(2-Carboxyphenylamino)-1-deoxy-D-ribulose 5-phosphate => Indoleglycerol phosphate. 1-(2-Carboxyphenylamino)-1-deoxy-D-ribulose 5-phosphate <=> Indoleglycerol phosphate + CO2 + H2O (R03508, EC 4.1.1.48). Catalysed by indole-3-glycerol phosphate synthase: trpC (LMON_1698).
5. Indoleglycerol phosphate => L-Tryptophan. L-Serine + Indoleglycerol phosphate <=> L-Tryptophan + D-Glyceraldehyde 3-phosphate + H2O (R02722, EC 4.2.1.20). Catalysed by tryptophan synthase alpha chain: trpA (LMON_1695); tryptophan synthase beta chain: trpB (LMON_1696).

## Reaction sequence 6
1. Glycerone phosphate <=> D-Glyceraldehyde 3-phosphate. D-Glyceraldehyde 3-phosphate <=> Glycerone phosphate (R01015, EC 5.3.1.1). Catalysed by triosephosphate isomerase (TIM): LMON_0353, tpiA (LMON_2468).
2. D-Glyceraldehyde 3-phosphate <=> 3-Phospho-D-glyceroyl phosphate. D-Glyceraldehyde 3-phosphate + Orthophosphate + NAD+ <=> 3-Phospho-D-glyceroyl phosphate + NADH + H+ (R01061, EC 1.2.1.12). Catalysed by glyceraldehyde 3-phosphate dehydrogenase (phosphorylating): gap (LMON_2470).
3. 3-Phospho-D-glyceroyl phosphate <=> 3-Phospho-D-glycerate. ATP + 3-Phospho-D-glycerate <=> ADP + 3-Phospho-D-glyceroyl phosphate (R01512, EC 2.7.2.3). Catalysed by phosphoglycerate kinase: pgk (LMON_2469).
4. 3-Phospho-D-glycerate <=> 2-Phospho-D-glycerate. 2-Phospho-D-glycerate <=> 3-Phospho-D-glycerate (R01518, EC 5.4.2.11, 5.4.2.12). Catalysed by 2,3-bisphosphoglycerate-dependent phosphoglycerate mutase: LMON_2281; 2,3-bisphosphoglycerate-independent phosphoglycerate mutase: pgm (LMON_2467).
5. 2-Phospho-D-glycerate <=> Phosphoenolpyruvate. 2-Phospho-D-glycerate <=> Phosphoenolpyruvate + H2O (R00658, EC 4.2.1.11). Catalysed by enolase 1/2/3: eno (LMON_2466).
6. Phosphoenolpyruvate => Pyruvate. ATP + Pyruvate <=> ADP + Phosphoenolpyruvate (R00200, EC 2.7.1.40). Catalysed by pyruvate kinase: pykA (LMON_1636).

## Reaction sequence 7
1. L-Glutamate => N-Acetyl-L-glutamate. Acetyl-CoA + L-Glutamate <=> CoA + N-Acetyl-L-glutamate (R00259, EC 2.3.1.1). Catalysed by glutamate N-acetyltransferase / amino-acid N-acetyltransferase: argJ (LMON_1657).
2. N-Acetyl-L-glutamate => N-Acetyl-L-glutamate 5-phosphate. ATP + N-Acetyl-L-glutamate <=> ADP + N-Acetyl-L-glutamate 5-phosphate (R02649, EC 2.7.2.8). Catalysed by acetylglutamate kinase: argB (LMON_1656).
3. N-Acetyl-L-glutamate 5-phosphate => N-Acetyl-L-glutamate 5-semialdehyde. N-Acetyl-L-glutamate 5-semialdehyde + Orthophosphate + NADP+ <=> N-Acetyl-L-glutamate 5-phosphate + NADPH + H+ (R03443, EC 1.2.1.38). Catalysed by N-acetyl-gamma-glutamyl-phosphate reductase: argC (LMON_1658).
4. N-Acetyl-L-glutamate 5-semialdehyde => N-Acetylornithine. N-Acetylornithine + 2-Oxoglutarate <=> N-Acetyl-L-glutamate 5-semialdehyde + L-Glutamate (R02283, EC 2.6.1.11). Catalysed by acetylornithine/N-succinyldiaminopimelate aminotransferase: argD (LMON_1655).
5. N-Acetylornithine => L-Ornithine. N-Acetylornithine + L-Glutamate <=> L-Ornithine + N-Acetyl-L-glutamate (R02282, EC 2.3.1.35). Catalysed by glutamate N-acetyltransferase / amino-acid N-acetyltransferase: argJ.

## Reaction sequence 8 (genes listed for only part of it)
1. D-Fructose 6-phosphate + D-Glyceraldehyde 3-phosphate <=> D-Erythrose 4-phosphate + D-Xylulose 5-phosphate (R01067, EC 2.2.1.1). Catalysed by transketolase: tkt (LMON_1368), LMON_2683.
2. D-Erythrose 4-phosphate + D-Fructose 6-phosphate <=> Sedoheptulose 7-phosphate + D-Glyceraldehyde 3-phosphate. Reaction R08575. No gene is listed for this step.
3. Sedoheptulose 7-phosphate + D-Glyceraldehyde 3-phosphate <=> D-Ribose 5-phosphate + D-Xylulose 5-phosphate (R01641, EC 2.2.1.1). Catalysed by transketolase: tkt, LMON_2683.
4. D-Xylulose 5-phosphate <=> D-Ribulose 5-phosphate. D-Ribulose 5-phosphate <=> D-Xylulose 5-phosphate (R01529, EC 5.1.3.1). Catalysed by ribulose-phosphate 3-epimerase: LMON_1886, LMON_2682, LMON_2684.
5. D-Ribulose 5-phosphate <=> D-Ribose 5-phosphate. D-Ribose 5-phosphate <=> D-Ribulose 5-phosphate (R01056, EC 5.3.1.6). Catalysed by ribose 5-phosphate isomerase A: LMON_0984; ribose 5-phosphate isomerase B: LMON_0352, LMON_0498, LMON_0741.

## Reaction sequence 9
1. Oxaloacetate + Acetyl-CoA => Citrate. Citrate + CoA <=> Acetyl-CoA + H2O + Oxaloacetate (R00351, EC 2.3.3.5). Catalysed by 2-methylcitrate synthase: citZ (LMON_1633).
2. Citrate => Isocitrate. Citrate <=> cis-Aconitate + H2O (R01325, EC 4.2.1.3). Catalysed by aconitate hydratase A / 2-methylisocitrate dehydratase: citB (LMON_1709). Then: Isocitrate <=> cis-Aconitate + H2O (R01900, EC 4.2.1.3). Catalysed by aconitate hydratase A / 2-methylisocitrate dehydratase: citB. Alternatively: Citrate <=> Isocitrate (R01324, EC 4.2.1.3). Catalysed by aconitate hydratase A / 2-methylisocitrate dehydratase: citB.
3. Isocitrate => 2-Oxoglutarate. Isocitrate + NADP+ <=> Oxalosuccinate + NADPH + H+ (R01899, EC 1.1.1.42). Catalysed by isocitrate dehydrogenase: citC (LMON_1632). Then: Oxalosuccinate <=> 2-Oxoglutarate + CO2 (R00268, EC 1.1.1.42). Catalysed by isocitrate dehydrogenase: citC. Alternatively: Isocitrate + NADP+ <=> 2-Oxoglutarate + CO2 + NADPH + H+ (R00267, EC 1.1.1.42). Catalysed by isocitrate dehydrogenase: citC.

## Reaction sequence 10
1. L-Glutamate => L-Glutamyl 5-phosphate. ATP + L-Glutamate <=> ADP + L-Glutamyl 5-phosphate (R00239, EC 2.7.2.11). Catalysed by glutamate 5-kinase: proB (LMON_1321).
2. L-Glutamyl 5-phosphate => L-Glutamate 5-semialdehyde. L-Glutamate 5-semialdehyde + Orthophosphate + NADP+ <=> L-Glutamyl 5-phosphate + NADPH + H+ (R03313, EC 1.2.1.41). Catalysed by glutamate-5-semialdehyde dehydrogenase: proA (LMON_1320).
3. L-Glutamate 5-semialdehyde => (S)-1-Pyrroline-5-carboxylate. L-Glutamate 5-semialdehyde <=> (S)-1-Pyrroline-5-carboxylate + H2O (R03314). Non-enzymatic.
4. (S)-1-Pyrroline-5-carboxylate => L-Proline. L-Proline + NADP+ <=> (S)-1-Pyrroline-5-carboxylate + NADPH + H+ (R01251, EC 1.5.1.2). Catalysed by pyrroline-5-carboxylate reductase: proC (LMON_0405), LMON_1449.

## Reaction sequence 11
1. Carbamoyl phosphate + L-Ornithine => L-Citrulline. Carbamoyl phosphate + L-Ornithine <=> Orthophosphate + L-Citrulline (R01398, EC 2.1.3.3). Catalysed by ornithine carbamoyltransferase: argF (LMON_1654).
2. L-Citrulline + L-Aspartate => N-(L-Arginino)succinate. ATP + L-Citrulline + L-Aspartate <=> AMP + Diphosphate + N-(L-Arginino)succinate (R01954, EC 6.3.4.5). Catalysed by argininosuccinate synthase: argG (LMON_2161).
3. N-(L-Arginino)succinate => L-Arginine + Fumarate. N-(L-Arginino)succinate <=> Fumarate + L-Arginine (R01086, EC 4.3.2.1). Catalysed by argininosuccinate lyase: argH (LMON_2162).

## Reaction sequence 12
1. L-Serine => O-Acetyl-L-serine. L-Serine + Acetyl-CoA <=> O-Acetyl-L-serine + CoA (R00586, EC 2.3.1.30). Catalysed by serine O-acetyltransferase: cysE (LMON_0239).
2. O-Acetyl-L-serine + Hydrogen sulfide => L-Cysteine. O-Acetyl-L-serine + Hydrogen sulfide <=> L-Cysteine + Acetate (R00897, EC 2.5.1.47). Catalysed by cysteine synthase: cysK (LMON_0221).

## Reaction sequence 13 (genes listed for only part of it)
1. L-Aspartate => 4-Phospho-L-aspartate. Reaction R00480. No gene is listed for this step.
2. 4-Phospho-L-aspartate => L-Aspartate 4-semialdehyde. Reaction R02291 (LMON_1500), as in step 2 of reaction sequence 2.
3. L-Aspartate 4-semialdehyde => L-Homoserine. L-Homoserine + NAD+ <=> L-Aspartate 4-semialdehyde + NADH + H+ (R01773, EC 1.1.1.3). Catalysed by homoserine dehydrogenase: hom (LMON_2562). Alternatively: L-Homoserine + NADP+ <=> L-Aspartate 4-semialdehyde + NADPH + H+ (R01775, EC 1.1.1.3). Catalysed by homoserine dehydrogenase: hom.
4. L-Homoserine => O-Succinyl-L-homoserine. Succinyl-CoA + L-Homoserine <=> CoA + O-Succinyl-L-homoserine (R01777, EC 2.3.1.46). Catalysed by homoserine O-acetyltransferase/O-succinyltransferase: metX (LMON_0594).
5. O-Succinyl-L-homoserine => L-Cystathionine. O-Succinyl-L-homoserine + L-Cysteine <=> L-Cystathionine + Succinate (R03260, EC 2.5.1.48). Catalysed by cystathionine gamma-synthase: LMON_1747.
6. From the product of step 3: L-Homoserine => O-Phospho-L-homoserine. ATP + L-Homoserine <=> ADP + O-Phospho-L-homoserine (R01771, EC 2.7.1.39). Catalysed by homoserine kinase: thrB (LMON_2560).
7. O-Phospho-L-homoserine => L-Cystathionine. Reaction R13363. No gene is listed for this step.
8. L-Cystathionine => L-Homocysteine. L-Cystathionine + H2O <=> L-Homocysteine + Ammonia + Pyruvate (R01286, EC 4.4.1.13). Catalysed by cysteine-S-conjugate beta-lyase: LMON_1746; cysteine-S-conjugate beta-lyase: LMON_2382.
9. L-Homocysteine => L-Methionine. 5-Methyltetrahydrofolate + L-Homocysteine <=> Tetrahydrofolate + L-Methionine (R00946, EC 2.1.1.13). Catalysed by methionine synthase / methylenetetrahydrofolate reductase (NADH): LMON_1745. Alternatively: 5-Methyltetrahydropteroyltri-L-glutamate + L-Homocysteine <=> Tetrahydropteroyltri-L-glutamate + L-Methionine (R04405, EC 2.1.1.14). Catalysed by 5-methyltetrahydropteroyltriglutamate--homocysteine methyltransferase: LMON_1748.

## Reaction sequence 14 (genes listed for only part of it)
1. L-Aspartate => 4-Phospho-L-aspartate. Reaction R00480. No gene is listed for this step.
2. 4-Phospho-L-aspartate => L-Aspartate 4-semialdehyde. Reaction R02291 (LMON_1500), as in step 2 of reaction sequence 2.
3. L-Aspartate 4-semialdehyde => (2S,4S)-4-Hydroxy-2,3,4,5-tetrahydrodipicolinate. Reaction R10147 (dapA), as in step 3 of reaction sequence 2.
4. (2S,4S)-4-Hydroxy-2,3,4,5-tetrahydrodipicolinate => 2,3,4,5-Tetrahydrodipicolinate. Reaction R04198 (dapB), as in step 4 of reaction sequence 2. Alternatively: Reaction R04199 (dapB), as in step 4 of reaction sequence 2.
5. 2,3,4,5-Tetrahydrodipicolinate => N-Succinyl-2-L-amino-6-oxoheptanedioate. Reaction R04365. No gene is listed for this step.
6. N-Succinyl-2-L-amino-6-oxoheptanedioate => N-Succinyl-LL-2,6-diaminoheptanedioate. N-Succinyl-LL-2,6-diaminoheptanedioate + 2-Oxoglutarate <=> N-Succinyl-2-L-amino-6-oxoheptanedioate + L-Glutamate (R04475, EC 2.6.1.17). Catalysed by acetylornithine/N-succinyldiaminopimelate aminotransferase: argD.
7. N-Succinyl-LL-2,6-diaminoheptanedioate => LL-2,6-Diaminoheptanedioate. N-Succinyl-LL-2,6-diaminoheptanedioate + H2O <=> Succinate + LL-2,6-Diaminoheptanedioate (R02734, EC 3.5.1.18). Catalysed by succinyl-diaminopimelate desuccinylase: LMON_1688.
8. LL-2,6-Diaminoheptanedioate => meso-2,6-Diaminoheptanedioate. Reaction R02735 (dapF), as in step 8 of reaction sequence 2.
9. meso-2,6-Diaminoheptanedioate => L-Lysine. Reaction R00451 (lysA), as in step 9 of reaction sequence 2.

## Reaction sequence 15
1. Chorismate <=> Prephenate (R01715, EC 5.4.99.5). Catalysed by chorismate mutase: LMON_1994; 3-deoxy-7-phosphoheptulonate synthase / chorismate mutase: aroA.
2. Prephenate => Phenylpyruvate. Prephenate <=> Phenylpyruvate + H2O + CO2 (R01373, EC 4.2.1.51). Catalysed by prephenate dehydratase: LMON_1602.
3. Phenylpyruvate => L-Phenylalanine. L-Phenylalanine + 2-Oxoglutarate <=> Phenylpyruvate + L-Glutamate (R00694, EC 2.6.1.1, 2.6.1.9). Catalysed by aspartate aminotransferase: aspB (LMON_1965); histidinol-phosphate aminotransferase: hisC.

## Reaction sequence 16
1. Chorismate => Prephenate. Reaction R01715 (LMON_1994, aroA), as in step 1 of reaction sequence 15.
2. Prephenate => 3-(4-Hydroxyphenyl)pyruvate. Prephenate + NAD+ <=> 3-(4-Hydroxyphenyl)pyruvate + CO2 + NADH + H+ (R01728, EC 1.3.1.12). Catalysed by prephenate dehydrogenase: tyrA (LMON_1992).
3. 3-(4-Hydroxyphenyl)pyruvate => L-Tyrosine. L-Tyrosine + 2-Oxoglutarate <=> 3-(4-Hydroxyphenyl)pyruvate + L-Glutamate (R00734, EC 2.6.1.1, 2.6.1.9). Catalysed by aspartate aminotransferase: aspB; histidinol-phosphate aminotransferase: hisC.

## Reaction sequence 17 (genes listed for only part of it)
1. Pyruvate => (R)-2-Methylmalate. Reaction R07399. No gene is listed for this step.
2. (R)-2-Methylmalate => 2-Methylmaleate. (R)-2-Methylmalate <=> 2-Methylmaleate + H2O (R03896, EC 4.2.1.35). Catalysed by 3-isopropylmalate/(R)-2-methylmalate dehydratase large subunit: leuC (LMON_2060); 3-isopropylmalate/(R)-2-methylmalate dehydratase small subunit: leuD (LMON_2061).
3. 2-Methylmaleate => D-erythro-3-Methylmalate. 2-Methylmaleate + H2O <=> D-erythro-3-Methylmalate (R03898, EC 4.2.1.35). Catalysed by 3-isopropylmalate/(R)-2-methylmalate dehydratase large subunit: leuC; 3-isopropylmalate/(R)-2-methylmalate dehydratase small subunit: leuD.
4. D-erythro-3-Methylmalate => 2-Oxobutanoate. 2-Oxobutanoate + CO2 + NADH + H+ <=> D-erythro-3-Methylmalate + NAD+ (R00994, EC 1.1.1.85). Catalysed by 3-isopropylmalate dehydrogenase: leuB (LMON_2059).

## Reaction sequence 18 (genes listed for only part of it)
1. L-Methionine => S-Adenosyl-L-methionine. Orthophosphate + Diphosphate + S-Adenosyl-L-methionine <=> ATP + L-Methionine + H2O (R00177, EC 2.5.1.6). Catalysed by S-adenosylmethionine synthetase: metK (LMON_1731).
2. S-Adenosyl-L-methionine => S-Adenosyl-L-homocysteine. Reaction R10404. No gene is listed for this step.
3. S-Adenosyl-L-homocysteine => S-Ribosyl-L-homocysteine. S-Adenosyl-L-homocysteine + H2O <=> S-Ribosyl-L-homocysteine + Adenine (R00194, EC 3.2.2.9). Catalysed by adenosylhomocysteine nucleosidase: LMON_1558.
4. S-Ribosyl-L-homocysteine => L-Homocysteine. S-Ribosyl-L-homocysteine <=> (S)-4,5-Dihydroxypentane-2,3-dione + L-Homocysteine (R01291, EC 4.4.1.21). Catalysed by S-ribosylhomocysteine lyase: LMON_1349.
5. L-Homocysteine => L-Cystathionine. Reaction R10305. No gene is listed for this step.
6. L-Cystathionine => L-Cysteine. Reaction R01001. No gene is listed for this step.

## Reaction sequence 19 (genes listed for only part of it)
1. 3-Phospho-D-glycerate <=> 3-Phosphonooxypyruvate. 3-Phospho-D-glycerate + NAD+ <=> 3-Phosphonooxypyruvate + NADH + H+ (R01513, EC 1.1.1.95). Catalysed by D-3-phosphoglycerate dehydrogenase / 2-oxoglutarate reductase: LMON_2843.
2. 3-Phosphonooxypyruvate <=> O-Phospho-L-serine. O-Phospho-L-serine + 2-Oxoglutarate <=> 3-Phosphonooxypyruvate + L-Glutamate (R04173, EC 2.6.1.52). Catalysed by phosphoserine aminotransferase: serC (LMON_2844).
3. O-Phospho-L-serine => L-Serine. Reaction R00582. No gene is listed for this step.

## Further reactions
L-Threonine => 2-Oxobutanoate. L-Threonine <=> 2-Oxobutanoate + Ammonia (R00996, EC 4.3.1.19). Catalysed by threonine dehydratase: ilvA (LMON_2062).
O-Phospho-L-homoserine => L-Threonine. O-Phospho-L-homoserine + H2O <=> L-Threonine + Orthophosphate (R01466, EC 4.2.3.1). Catalysed by threonine synthase: thrC (LMON_2561).
D-Fructose 6-phosphate <=> D-Fructose 1,6-bisphosphate. ATP + D-Fructose 6-phosphate <=> ADP + D-Fructose 1,6-bisphosphate (R00756, EC 2.7.1.11). Catalysed by 6-phosphofructokinase 1: pfkA (LMON_1637).
L-Arogenate => L-Phenylalanine. L-Arogenate <=> L-Phenylalanine + H2O + CO2 (R00691, EC 4.2.1.51). Catalysed by prephenate dehydratase: LMON_1602.
D-Ribose 5-phosphate => 5-Phospho-alpha-D-ribose 1-diphosphate. ATP + D-Ribose 5-phosphate <=> AMP + 5-Phospho-alpha-D-ribose 1-diphosphate (R01049, EC 2.7.6.1). Catalysed by ribose-phosphate pyrophosphokinase: LMON_0197, prs (LMON_0509).
Pyruvate => Oxaloacetate. ATP + Pyruvate + HCO3- <=> ADP + Orthophosphate + Oxaloacetate (R00344, EC 6.4.1.1). Catalysed by pyruvate carboxylase: pycA (LMON_1082).
3-Methyl-2-oxobutanoic acid => alpha-Isopropylmalate. alpha-Isopropylmalate + CoA <=> Acetyl-CoA + 3-Methyl-2-oxobutanoic acid + H2O (R01213, EC 2.3.3.13). Catalysed by 2-isopropylmalate synthase: leuA (LMON_2058).
alpha-Isopropylmalate => (2R,3S)-3-Isopropylmalate. (2R,3S)-3-Isopropylmalate <=> alpha-Isopropylmalate (R10170, EC 4.2.1.33). Catalysed by 3-isopropylmalate/(R)-2-methylmalate dehydratase large subunit: leuC; 3-isopropylmalate/(R)-2-methylmalate dehydratase small subunit: leuD.
(2R,3S)-3-Isopropylmalate => 4-Methyl-2-oxopentanoate. (2R,3S)-3-Isopropylmalate + NAD+ <=> 4-Methyl-2-oxopentanoate + CO2 + NADH + H+ (R10052, EC 1.1.1.85). Catalysed by 3-isopropylmalate dehydrogenase: leuB.
L-Aspartate <=> Oxaloacetate. L-Aspartate + 2-Oxoglutarate <=> Oxaloacetate + L-Glutamate (R00355, EC 2.6.1.1). Catalysed by aspartate aminotransferase: aspB.
L-Aspartate => L-Asparagine. ATP + L-Aspartate + L-Glutamine + H2O <=> AMP + Diphosphate + L-Asparagine + L-Glutamate (R00578, EC 6.3.5.4). Catalysed by asparagine synthase (glutamine-hydrolysing): ansB (LMON_1730).
L-Glutamate => L-Glutamine. ATP + L-Glutamate + Ammonia <=> ADP + Orthophosphate + L-Glutamine (R00253, EC 6.3.1.2). Catalysed by glutamine synthetase: glnA (LMON_1361).
L-Glutamine => L-Glutamate. 2 L-Glutamate + NADP+ <=> L-Glutamine + 2-Oxoglutarate + NADPH + H+ (R00114, EC 1.4.1.13). Catalysed by glutamate synthase (NADPH) large chain: LMON_1800; glutamate synthase (NADPH) small chain: gltD (LMON_1799).
Glycine <=> L-Serine. 5,10-Methylenetetrahydrofolate + Glycine + H2O <=> Tetrahydrofolate + L-Serine (R00945, EC 2.1.2.1). Catalysed by glycine hydroxymethyltransferase: glyA (LMON_2553).
L-Serine => Pyruvate. L-Serine <=> Pyruvate + Ammonia (R00220, EC 4.3.1.17, 4.3.1.19). Catalysed by L-serine dehydratase: LMON_1881; threonine dehydratase: ilvA.
(S)-1-Pyrroline-5-carboxylate => L-Proline. L-Proline + NAD+ <=> (S)-1-Pyrroline-5-carboxylate + NADH + H+ (R01248, EC 1.5.1.2). Catalysed by pyrroline-5-carboxylate reductase: proC, LMON_1449.
O-Phospho-L-serine => L-Cysteine. O-Phospho-L-serine + Hydrogen sulfide <=> L-Cysteine + Orthophosphate (R07274, EC 2.5.1.47). Catalysed by cysteine synthase: cysK.
L-Histidinol => L-Histidine. L-Histidinol + 2 NAD+ + H2O <=> L-Histidine + 2 NADH + 2 H+ (R01158, EC 1.1.1.23). Catalysed by histidinol dehydrogenase: hisD.
L-Leucine <=> 4-Methyl-2-oxopentanoate. L-Leucine + 2-Oxoglutarate <=> 4-Methyl-2-oxopentanoate + L-Glutamate (R01090, EC 2.6.1.42). Catalysed by branched-chain amino acid aminotransferase: LMON_0987.

The pathway described above: Biosynthesis of amino acids - Listeria monocytogenes EGD (serotype 1/2a)
KEGG pathway lmod01230
Class: Pathway map

## Modules complete in this genome
Valine/isoleucine biosynthesis, pyruvate => valine / 2-oxobutanoate => isoleucine (M00019)
Cysteine biosynthesis, serine => cysteine (M00021)
Shikimate pathway, phosphoenolpyruvate + erythrose-4P => chorismate (M00022)
Tryptophan biosynthesis, chorismate => tryptophan (M00023)
Histidine biosynthesis, PRPP => histidine (M00026)
Ornithine biosynthesis, glutamate => ornithine (M00028)
Citrate cycle, first carbon oxidation, oxaloacetate => 2-oxoglutarate (M00010)
Glycolysis, core module involving three-carbon compounds (M00002)
PRPP biosynthesis, ribose-5P => PRPP (M00005)
Lysine biosynthesis, acetyl-DAP pathway, aspartate => lysine (M00525)
Pentose phosphate pathway, non-oxidative phase, fructose-6P => ribose-5P (M00007)
Proline biosynthesis, glutamate => proline (M00015)
Isoleucine biosynthesis, threonine => 2-oxobutanoate => isoleucine (M00570)
Leucine biosynthesis, 2-oxoisovalerate => 2-oxoisocaproate (M00432)
Arginine biosynthesis, ornithine => arginine (M00844)
